Path2Models BMID000000142133: Starch and sucrose metabolism
Organism: Caldisphaera lagunensis (strain DSM 15908 / JCM 11604 / IC-154)
6 reactions and 5 genes.
The model assigns no subsystems; reactions are grouped by the KEGG pathway of their KEGG reaction, so a group may be only a fragment of its pathway. Arrows are two-way because the pipeline did not curate directions.

reaction | equation | compartment | EC | gene rule | PMID
MNXR35757_i: alpha-D-Glucose 6-phosphate ketol-isomerase | beta-D-fructofuranose 6-phosphate(2-) ⇌ alpha-D-glucose 6-phosphate(2-) | intracellular | 5.3.1.9 | CALAG_RS05615 [Calag_1150] | -
MNXR34277_i: alpha-D-Glucose 1-phosphate 1,6-phosphomutase | alpha-D-glucose 6-phosphate(2-) ⇌ alpha-D-glucose 1-phosphate(2-) | intracellular | 5.4.2.10, 5.4.2.2, 5.4.2.5, 5.4.2.6, 5.4.2.8 | glmM [Calag_0032] | -
MNXR59323_i: 1,4-alpha-D-Glucan:orthophosphate alpha-D-glucosyltransferase | linear maltodextrin + alpha-D-glucose 1-phosphate(2-) ⇌ starch + phosphate | intracellular | 2.4.1.1 | CALAG_RS02300 [Calag_0470] | -
MNXR14890_i: ATP:alpha-D-glucose 6-phosphotransferase | H(+) + alpha-D-glucose 6-phosphate(2-) + ADP ⇌ ATP + alpha-D-glucose | intracellular | 2.7.1.1, 2.7.1.2 | CALAG_RS03685 [Calag_0757] | -
MNXR14892_i: alpha-D-Glucose 6-phosphate phosphohydrolase | H2O + alpha-D-glucose 6-phosphate(2-) ⇌ phosphate + alpha-D-glucose | intracellular | 3.1.3.9 | CALAG_RS03685 [Calag_0757] | -
MNXR59368_i: ADP-glucose:1,4-alpha-D-glucan 4-alpha-D-glucosyltransferase | linear maltodextrin + ADP ⇌ ADP-D-glucose + linear maltodextrin | intracellular | 2.4.1.21 | CALAG_RS03345 [Calag_0688] | -